Path2Models BMID000000141364: Tropane, piperidine and pyridine alkaloid biosynthesis
Organism: Corynebacterium diphtheriae (strain 31A)
2 reactions and 4 genes.
The model assigns no subsystems; reactions are grouped by the KEGG pathway of their KEGG reaction, so a group may be only a fragment of its pathway. Arrows are two-way because the pipeline did not curate directions.

- 2-oxoglutarate + L-phenylalanine ⇌ keto-phenylpyruvate + L-glutamate in the intracellular. L-Phenylalanine:2-oxoglutarate aminotransferase (EC 2.6.1.1, 2.6.1.24, 2.6.1.42, 2.6.1.5, 2.6.1.57, 2.6.1.58, 2.6.1.60, 2.6.1.7, 2.6.1.9), encoded by CD31A_0180 or CD31A_1581 or CD31A_1688 or MetaCyc_GH9X_262_MONOMER. KEGG R00694.
- pyruvate + L-phenylalanine ⇌ keto-phenylpyruvate + L-alanine zwitterion in the intracellular. L-phenylalanine:pyruvate aminotransferase (EC 2.6.1.58), encoded by CD31A_0180 or CD31A_1581 or CD31A_1688. KEGG R00692.